bin_134 (David-Lee86/min-com-choc): pyrimidine ribonucleosides salvage I
Organism: an organism or community that the file does not name
3 reactions and 12 genes.

1. Cytidine aminohydrolase
   H+ + H2O + cytidine -> uridine + ammonium  (cytosol)
   Genes: bin_134_contig342_1416_2093_-

2. ATP:uridine 5'-phosphotransferase
   uridine + ATP -> H+ + UMP + ADP  (cytosol)
   Genes: (bin_134_contig241_979_1419_+) or (bin_134_contig218_3938_4324_+) or (bin_134_contig241_496_741_+) or (bin_134_contig217_1627_1851_+) or (bin_134_contig363_726_974_-) or (bin_134_contig218_4708_4866_+) or (bin_134_contig363_993_1304_-) or (bin_134_contig363_2129_4459_-) or (bin_134_contig217_1866_2498_+) or (bin_134_contig218_4455_4658_+) or (bin_134_contig363_1815_2039_-)

3. ATP:cytidine 5'-phosphotransferase
   cytidine + ATP -> CMP + ADP + H+  (cytosol)
   Genes: (bin_134_contig241_979_1419_+) or (bin_134_contig218_3938_4324_+) or (bin_134_contig241_496_741_+) or (bin_134_contig217_1627_1851_+) or (bin_134_contig363_726_974_-) or (bin_134_contig218_4708_4866_+) or (bin_134_contig363_993_1304_-) or (bin_134_contig363_2129_4459_-) or (bin_134_contig217_1866_2498_+) or (bin_134_contig218_4455_4658_+) or (bin_134_contig363_1815_2039_-)

Genes: bin_134_contig342_1416_2093_-, bin_134_contig241_979_1419_+, bin_134_contig218_3938_4324_+, bin_134_contig241_496_741_+, bin_134_contig217_1627_1851_+, bin_134_contig363_726_974_-, bin_134_contig218_4708_4866_+, bin_134_contig363_993_1304_-, bin_134_contig363_2129_4459_-, bin_134_contig217_1866_2498_+, bin_134_contig218_4455_4658_+, bin_134_contig363_1815_2039_-